# 2-Oxocarboxylic acid metabolism - Xanthomonas campestris pv. campestris ATCC 33913
KEGG pathway xcc01210
Organism: Xanthomonas campestris pv. campestris ATCC 33913 (Prokaryotes > Bacteria > other Gammaproteobacteria > Xanthomonas)
Genes are placed on KEGG's reference pathway by orthology. The organism may not use every step.
Class: Pathway map

Valine/isoleucine biosynthesis, pyruvate => valine / 2-oxobutanoate => isoleucine (module M00019, complete in this genome)
Step 1: Pyruvate => (S)-2-Acetolactate. (S)-2-Acetolactate + CO2 <=> 2 Pyruvate (R00226, EC 2.2.1.6). Catalysed by acetolactate synthase I/II/III large subunit: ilvG (XCC3324); acetolactate synthase II small subunit: ilvM (XCC3325).
Step 2: (S)-2-Acetolactate <=> 3-Hydroxy-3-methyl-2-oxobutanoic acid (R05071, EC 1.1.1.86). Catalysed by ketol-acid reductoisomerase: ilvC (XCC3323).
Step 3: 3-Hydroxy-3-methyl-2-oxobutanoic acid => (R)-2,3-Dihydroxy-3-methylbutanoate. (R)-2,3-Dihydroxy-3-methylbutanoate + NADP+ <=> 3-Hydroxy-3-methyl-2-oxobutanoic acid + NADPH + H+ (R04440, EC 1.1.1.86). Catalysed by ketol-acid reductoisomerase: ilvC.
Alternative to steps 2-3: (S)-2-Acetolactate => (R)-2,3-Dihydroxy-3-methylbutanoate. (R)-2,3-Dihydroxy-3-methylbutanoate + NADP+ <=> (S)-2-Acetolactate + NADPH + H+ (R04439, EC 1.1.1.86). Catalysed by ketol-acid reductoisomerase: ilvC.
Step 4: (R)-2,3-Dihydroxy-3-methylbutanoate => 3-Methyl-2-oxobutanoic acid. (R)-2,3-Dihydroxy-3-methylbutanoate <=> 3-Methyl-2-oxobutanoic acid + H2O (R04441, EC 4.2.1.9). Catalysed by dihydroxy-acid dehydratase: ilvD (XCC0345).
Step 5: 3-Methyl-2-oxobutanoic acid <=> L-Valine. L-Valine + 2-Oxoglutarate <=> 3-Methyl-2-oxobutanoic acid + L-Glutamate (R01214, EC 2.6.1.42). Catalysed by branched-chain amino acid aminotransferase: ilvE (XCC0850).
Step 6: New starting compound: 2-Oxobutanoate => (S)-2-Aceto-2-hydroxybutanoate. Pyruvate + 2-Oxobutanoate <=> (S)-2-Aceto-2-hydroxybutanoate + CO2 (R08648, EC 2.2.1.6). Catalysed by acetolactate synthase I/II/III large subunit: ilvG; acetolactate synthase II small subunit: ilvM.
Step 7: (S)-2-Aceto-2-hydroxybutanoate <=> (R)-3-Hydroxy-3-methyl-2-oxopentanoate (R05069, EC 1.1.1.86). Catalysed by ketol-acid reductoisomerase: ilvC.
Step 8: (R)-3-Hydroxy-3-methyl-2-oxopentanoate => (R)-2,3-Dihydroxy-3-methylpentanoate. (R)-2,3-Dihydroxy-3-methylpentanoate + NADP+ <=> (R)-3-Hydroxy-3-methyl-2-oxopentanoate + NADPH + H+ (R05068, EC 1.1.1.86). Catalysed by ketol-acid reductoisomerase: ilvC.
Step 9: (R)-2,3-Dihydroxy-3-methylpentanoate => (S)-3-Methyl-2-oxopentanoic acid. (R)-2,3-Dihydroxy-3-methylpentanoate <=> (S)-3-Methyl-2-oxopentanoic acid + H2O (R05070, EC 4.2.1.9). Catalysed by dihydroxy-acid dehydratase: ilvD.
Step 10: (S)-3-Methyl-2-oxopentanoic acid <=> L-Isoleucine. L-Isoleucine + 2-Oxoglutarate <=> (S)-3-Methyl-2-oxopentanoic acid + L-Glutamate (R02199, EC 2.6.1.42). Catalysed by branched-chain amino acid aminotransferase: ilvE.

Citrate cycle, first carbon oxidation, oxaloacetate => 2-oxoglutarate (module M00010, complete in this genome)
Step 1: Oxaloacetate + Acetyl-CoA => Citrate. Citrate + CoA <=> Acetyl-CoA + H2O + Oxaloacetate (R00351, EC 2.3.3.1, 2.3.3.5). Catalysed by citrate synthase: gltA (XCC3235); 2-methylcitrate synthase: prpC (XCC1032).
Step 2: Citrate => Isocitrate. Citrate <=> cis-Aconitate + H2O (R01325, EC 4.2.1.3). Catalysed by aconitate hydratase: rpfA (XCC1860); aconitate hydratase 2 / 2-methylisocitrate dehydratase: acnB (XCC1863). Then: Isocitrate <=> cis-Aconitate + H2O (R01900, EC 4.2.1.3). Catalysed by aconitate hydratase: rpfA; aconitate hydratase 2 / 2-methylisocitrate dehydratase: acnB. Alternatively: Citrate <=> Isocitrate (R01324, EC 4.2.1.3). Catalysed by aconitate hydratase: rpfA; aconitate hydratase 2 / 2-methylisocitrate dehydratase: acnB.
Step 3: Isocitrate => 2-Oxoglutarate. Isocitrate + NADP+ <=> Oxalosuccinate + NADPH + H+ (R01899, EC 1.1.1.42). Catalysed by isocitrate dehydrogenase: icd (XCC3782). Then: Oxalosuccinate <=> 2-Oxoglutarate + CO2 (R00268, EC 1.1.1.42). Catalysed by isocitrate dehydrogenase: icd. Alternatively: Isocitrate + NADP+ <=> 2-Oxoglutarate + CO2 + NADPH + H+ (R00267, EC 1.1.1.42). Catalysed by isocitrate dehydrogenase: icd. Alternatively: Isocitrate + NAD+ <=> 2-Oxoglutarate + CO2 + NADH + H+ (R00709, EC 1.1.1.41). Catalysed by isocitrate dehydrogenase (NAD+): icd (XCC0967).

Ornithine biosynthesis, glutamate => ornithine (module M00028, complete in this genome)
Step 1: L-Glutamate => N-Acetyl-L-glutamate. Acetyl-CoA + L-Glutamate <=> CoA + N-Acetyl-L-glutamate (R00259, EC 2.3.1.1). Catalysed by bifunctional N-acetylglutamate synthase/kinase: argB (XCC2245).
Step 2: N-Acetyl-L-glutamate => N-Acetyl-L-glutamate 5-phosphate. ATP + N-Acetyl-L-glutamate <=> ADP + N-Acetyl-L-glutamate 5-phosphate (R02649, EC 2.7.2.8). Catalysed by bifunctional N-acetylglutamate synthase/kinase: argB.
Step 3: N-Acetyl-L-glutamate 5-phosphate => N-Acetyl-L-glutamate 5-semialdehyde. N-Acetyl-L-glutamate 5-semialdehyde + Orthophosphate + NADP+ <=> N-Acetyl-L-glutamate 5-phosphate + NADPH + H+ (R03443, EC 1.2.1.38). Catalysed by N-acetyl-gamma-glutamyl-phosphate reductase: argC (XCC2243).
Step 4: N-Acetyl-L-glutamate 5-semialdehyde => N-Acetylornithine. N-Acetylornithine + 2-Oxoglutarate <=> N-Acetyl-L-glutamate 5-semialdehyde + L-Glutamate (R02283, EC 2.6.1.11). Catalysed by acetylornithine/N-succinyldiaminopimelate aminotransferase: argD (XCC3282).
Step 5: N-Acetylornithine => L-Ornithine. N-Acetylornithine + H2O <=> Acetate + L-Ornithine (R00669, EC 3.5.1.16). Catalysed by acetylornithine deacetylase: argE (XCC2246).

Leucine biosynthesis, 2-oxoisovalerate => 2-oxoisocaproate (module M00432, complete in this genome)
Step 1: 3-Methyl-2-oxobutanoic acid + Acetyl-CoA => alpha-Isopropylmalate. alpha-Isopropylmalate + CoA <=> Acetyl-CoA + 3-Methyl-2-oxobutanoic acid + H2O (R01213, EC 2.3.3.13). Catalysed by 2-isopropylmalate synthase: leuA (XCC3327).
Step 2: alpha-Isopropylmalate => (2R,3S)-3-Isopropylmalate. alpha-Isopropylmalate <=> 2-Isopropylmaleate + H2O (R03968, EC 4.2.1.33). Catalysed by 3-isopropylmalate/(R)-2-methylmalate dehydratase large subunit: leuC (XCC3331); 3-isopropylmalate/(R)-2-methylmalate dehydratase small subunit: leuD (XCC3330). Then: (2R,3S)-3-Isopropylmalate <=> 2-Isopropylmaleate + H2O (R04001, EC 4.2.1.33). Catalysed by 3-isopropylmalate/(R)-2-methylmalate dehydratase large subunit: leuC; 3-isopropylmalate/(R)-2-methylmalate dehydratase small subunit: leuD.
Step 3: (2R,3S)-3-Isopropylmalate => 4-Methyl-2-oxopentanoate. (2R,3S)-3-Isopropylmalate + NAD+ <=> (2S)-2-Isopropyl-3-oxosuccinate + NADH + H+ (R04426, EC 1.1.1.85). Catalysed by 3-isopropylmalate dehydrogenase: leuB (XCC3328). Then: 4-Methyl-2-oxopentanoate + CO2 <=> (2S)-2-Isopropyl-3-oxosuccinate (R01652). Non-enzymatic.

Isoleucine biosynthesis, pyruvate => 2-oxobutanoate (module M00535, partly present)
Step 1: Pyruvate => (R)-2-Methylmalate. Reaction R07399. No gene is listed for this step.
Step 2: (R)-2-Methylmalate => 2-Methylmaleate. (R)-2-Methylmalate <=> 2-Methylmaleate + H2O (R03896, EC 4.2.1.35). Catalysed by 3-isopropylmalate/(R)-2-methylmalate dehydratase large subunit: leuC; 3-isopropylmalate/(R)-2-methylmalate dehydratase small subunit: leuD.
Step 3: 2-Methylmaleate => D-erythro-3-Methylmalate. 2-Methylmaleate + H2O <=> D-erythro-3-Methylmalate (R03898, EC 4.2.1.35). Catalysed by 3-isopropylmalate/(R)-2-methylmalate dehydratase large subunit: leuC; 3-isopropylmalate/(R)-2-methylmalate dehydratase small subunit: leuD.
Step 4: D-erythro-3-Methylmalate => 2-Oxobutanoate. 2-Oxobutanoate + CO2 + NADH + H+ <=> D-erythro-3-Methylmalate + NAD+ (R00994, EC 1.1.1.85). Catalysed by 3-isopropylmalate dehydrogenase: leuB.

Further reactions
4-Phospho-L-aspartate => L-Aspartate 4-semialdehyde. L-Aspartate 4-semialdehyde + Orthophosphate + NADP+ <=> 4-Phospho-L-aspartate + NADPH + H+ (R02291, EC 1.2.1.11). Catalysed by aspartate-semialdehyde dehydrogenase: asd (XCC2549).
2-Oxoglutarate <=> L-Glutamate. L-Alanine + 2-Oxoglutarate <=> Pyruvate + L-Glutamate (R00258, EC 2.6.1.2). Catalysed by alanine-synthesizing transaminase: aspC (XCC3364).
2-Oxoglutarate => Succinyl-CoA. 2-Oxoglutarate + CoA + NAD+ <=> Succinyl-CoA + CO2 + NADH + H+ (R08549, EC 1.2.1.105). Catalysed by 2-oxoglutarate dehydrogenase E1 component: odhA (XCC1487); dihydrolipoyl dehydrogenase: lpdA (XCC0544), ldp (XCC1485); 2-oxoglutarate dehydrogenase E2 component (dihydrolipoamide succinyltransferase): sucB (XCC1486).
2-Oxoadipate => Glutaryl-CoA. 2-Oxoadipate + CoA + NAD+ <=> Glutaryl-CoA + CO2 + NADH + H+ (R01933, EC 1.2.1.-). Catalysed by dihydrolipoyl dehydrogenase: lpdA, ldp; 2-oxoglutarate dehydrogenase E2 component (dihydrolipoamide succinyltransferase): sucB.
2-Oxoadipate <=> L-2-Aminoadipate. L-2-Aminoadipate + 2-Oxoglutarate <=> 2-Oxoadipate + L-Glutamate (R01939, EC 2.6.1.39). Catalysed by 2-aminoadipate transaminase: avtA (XCC1838).
Pyruvate => Acetyl-CoA. Pyruvate + CoA + NAD+ <=> Acetyl-CoA + CO2 + NADH + H+ (R00209, EC 1.2.1.104). Catalysed by pyruvate dehydrogenase E1 component: aceE (XCC3625); dihydrolipoyl dehydrogenase: lpdA, ldp; pyruvate dehydrogenase E2 component (dihydrolipoyllysine-residue acetyltransferase): phdB (XCC0542).
3-Methyl-2-oxobutanoic acid => 2-Methylpropanoyl-CoA. 3-Methyl-2-oxobutanoic acid + CoA + NAD+ <=> 2-Methylpropanoyl-CoA + CO2 + NADH + H+ (R01210, EC 1.2.1.25). Catalysed by 2-oxoisovalerate dehydrogenase E1 component subunit alpha: pdhA (XCC0430); 2-oxoisovalerate dehydrogenase E1 component subunit beta: pdhB (XCC0429); dihydrolipoyl dehydrogenase: lpdA, ldp; 2-oxoisovalerate dehydrogenase E2 component (dihydrolipoyl transacylase): pdhB (XCC0427).
2-Oxobutanoate <=> (S)-2-Aminobutanoate. (S)-2-Aminobutanoate + 2-Oxoglutarate <=> 2-Oxobutanoate + L-Glutamate (R10991, EC 2.6.1.42). Catalysed by branched-chain amino acid aminotransferase: ilvE.
(S)-3-Methyl-2-oxopentanoic acid => (S)-2-Methylbutanoyl-CoA. (S)-3-Methyl-2-oxopentanoic acid + CoA + NAD+ <=> (S)-2-Methylbutanoyl-CoA + CO2 + NADH + H+ (R03171, EC 1.2.1.25). Catalysed by 2-oxoisovalerate dehydrogenase E1 component subunit alpha: pdhA; 2-oxoisovalerate dehydrogenase E1 component subunit beta: pdhB; dihydrolipoyl dehydrogenase: lpdA, ldp; 2-oxoisovalerate dehydrogenase E2 component (dihydrolipoyl transacylase): pdhB.
alpha-Isopropylmalate => (2R,3S)-3-Isopropylmalate. (2R,3S)-3-Isopropylmalate <=> alpha-Isopropylmalate (R10170, EC 4.2.1.33). Catalysed by 3-isopropylmalate/(R)-2-methylmalate dehydratase large subunit: leuC; 3-isopropylmalate/(R)-2-methylmalate dehydratase small subunit: leuD.
(2R,3S)-3-Isopropylmalate => 4-Methyl-2-oxopentanoate. (2R,3S)-3-Isopropylmalate + NAD+ <=> 4-Methyl-2-oxopentanoate + CO2 + NADH + H+ (R10052, EC 1.1.1.85). Catalysed by 3-isopropylmalate dehydrogenase: leuB.
4-Methyl-2-oxopentanoate <=> L-Leucine. L-Leucine + 2-Oxoglutarate <=> 4-Methyl-2-oxopentanoate + L-Glutamate (R01090, EC 2.6.1.42). Catalysed by branched-chain amino acid aminotransferase: ilvE.
4-Methyl-2-oxopentanoate => 3-Methylbutanoyl-CoA. 4-Methyl-2-oxopentanoate + CoA + NAD+ <=> 3-Methylbutanoyl-CoA + CO2 + NADH + H+ (R01651, EC 1.2.1.25). Catalysed by 2-oxoisovalerate dehydrogenase E1 component subunit alpha: pdhA; 2-oxoisovalerate dehydrogenase E1 component subunit beta: pdhB; dihydrolipoyl dehydrogenase: lpdA, ldp; 2-oxoisovalerate dehydrogenase E2 component (dihydrolipoyl transacylase): pdhB.
L-Alanine <=> Pyruvate. L-Alanine + Glyoxylate <=> Pyruvate + Glycine (R00369, EC 2.6.1.-). Catalysed by 2-aminoadipate transaminase: avtA.
2-(2'-Methylthio)ethylmalic acid <=> 3-(2'-Methylthio)ethylmalic acid (R08620, EC 4.2.1.170). Catalysed by 3-isopropylmalate/(R)-2-methylmalate dehydratase large subunit: leuC.
Links 2-Oxo-5-methylthiopentanoic acid and Homomethionine. 2-Oxo-5-methylthiopentanoic acid + L-Amino acid <=> Homomethionine + 2-Oxo acid (R08622, EC 2.6.1.-). Catalysed by branched-chain amino acid aminotransferase: ilvE.
2-(3'-Methylthio)propylmalic acid <=> 3-(3'-Methylthio)propylmalic acid (R08624, EC 4.2.1.170). Catalysed by 3-isopropylmalate/(R)-2-methylmalate dehydratase large subunit: leuC.
Links 2-Oxo-6-methylthiohexanoic acid and Dihomomethionine. 2-Oxo-6-methylthiohexanoic acid + L-Amino acid <=> Dihomomethionine + 2-Oxo acid (R08626, EC 2.6.1.-). Catalysed by branched-chain amino acid aminotransferase: ilvE.
2-(4'-Methylthio)butylmalic acid <=> 3-(4'-Methylthio)butylmalic acid (R08628, EC 4.2.1.170). Catalysed by 3-isopropylmalate/(R)-2-methylmalate dehydratase large subunit: leuC.
2-(5'-Methylthio)pentylmalic acid <=> 3-(5'-Methylthio)pentylmalic acid (R08634, EC 4.2.1.170). Catalysed by 3-isopropylmalate/(R)-2-methylmalate dehydratase large subunit: leuC.
2-(6'-Methylthio)hexylmalic acid <=> 3-(6'-Methylthio)hexylmalic acid (R08641, EC 4.2.1.170). Catalysed by 3-isopropylmalate/(R)-2-methylmalate dehydratase large subunit: leuC.
2-(7'-Methylthio)heptylmalic acid <=> 3-(7'-Methylthio)heptylmalic acid (R08645, EC 4.2.1.170). Catalysed by 3-isopropylmalate/(R)-2-methylmalate dehydratase large subunit: leuC.

Modules complete in this genome
Valine/isoleucine biosynthesis, pyruvate => valine / 2-oxobutanoate => isoleucine (M00019)
Ornithine biosynthesis, glutamate => ornithine (M00028)
Citrate cycle, first carbon oxidation, oxaloacetate => 2-oxoglutarate (M00010)
Citrate cycle, second carbon oxidation, 2-oxoglutarate => oxaloacetate (M00011)
Leucine biosynthesis, 2-oxoisovalerate => 2-oxoisocaproate (M00432)
Pyruvate oxidation, pyruvate => acetyl-CoA (M00307)
